Aminoacyl-tRNA biosynthesis in Streptococcus mutans B04Sm5
Subsystem of 1225197.5 (emmamglass/Bacterial_Pathogens_GENRE_Database), a genome-scale metabolic model of Streptococcus mutans B04Sm5. It holds 21 reactions and 29 genes.
The model file names no subsystems; reactions are grouped by the subsystem or pathway that their identifiers have in BiGG, VMH, KEGG or MetaCyc, so a group may be only a fragment of its pathway.
Identifiers like smj:SMULJ23_1852 are KEGG genes, often of other species, which seem to stand in for this genome's matching genes.

1. Histidyl-tRNA synthetase (rxn30394_c), EC 6.1.1.21
   L-Histidine + tRNA(His) + ATP <=> AMP + L-Histidyl-tRNA(His) + PPi + H+  (cytosol)
   Genes: smj:SMULJ23_1852

2. Glycine:tRNA(Gly) ligase (AMP-forming) (rxn35213_c), EC 6.1.1.14
   tRNA(Gly) + ATP + Glycine <=> Glycyl-tRNA(Gly) + PPi + AMP + H+  (cytosol)
   Genes: smut:SMUGS5_01925 or smc:SmuNN2025_1521

3. L-Cysteine:tRNA(Cys) ligase (AMP-forming) (rxn06435_c), EC 6.1.1.16
   tRNA(Cys) + ATP + L-Cysteine <=> L-Cysteinyl-tRNA(Cys) + PPi + AMP + H+  (cytosol)
   Genes: mpu:MYPU_1770 or smj:SMULJ23_0128

4. L-Lysine:tRNALys ligase (AMP-forming) (rxn30164_c), EC 6.1.1.6
   tRNA(Lys) + ATP + L-Lysine <=> L-Lysyl-tRNA + PPi + AMP  (cytosol)
   Genes: smu:SMU_773c or ahk:NCTC10172_01115

5. Alanine---Trna Ligase (rxn34556_c), EC 6.1.1.7
   tRNA(Ala) + ATP + L-Alanine <=> L-Alanyl-tRNA + PPi + AMP + H+  (cytosol)
   Genes: smut:SMUGS5_02860

6. L-Valine:tRNAVal ligase (AMP-forming) (rxn35534_c), EC 6.1.1.9
   tRNA(Val) + ATP + L-Valine <=> L-Valyl-tRNA(Val) + PPi + AMP + H+  (cytosol)
   Genes: smut:SMUGS5_08005

7. L-Phenylalanine:tRNA(Ala) ligase (AMP-forming) (rxn30163_c), EC 6.1.1.20
   tRNA(Phe) + ATP + L-Phenylalanine <=> L-Phenylalanyl-tRNA(Phe) + PPi + AMP + H+  (cytosol)
   Genes: smc:SmuNN2025_0594 or mko:MKLM6_1866 or smj:SMULJ23_0607

8. L-Proline:tRNA(Pro) ligase (AMP-forming) (rxn06445_c), EC 6.1.1.15
   tRNA(Pro) + ATP + L-Proline <=> L-Prolyl-tRNA(Pro) + PPi + AMP + 2 H+  (cytosol)
   Genes: smj:SMULJ23_0360

9. L-Tyrosine:tRNA(Tyr) ligase (AMP-forming) (rxn30167_c), EC 6.1.1.1
   tRNA(Tyr) + ATP + L-Tyrosine <=> L-Tyrosyl-tRNA(Tyr) + PPi + AMP + H+  (cytosol)
   Genes: smut:SMUGS5_08960

10. L-Tryptophan -tRNA(Trp) ligase (AMP-forming) (rxn30443_c), EC 6.1.1.2
   tRNA(Trp) + ATP + L-Tryptophan <=> L-Tryptophanyl-tRNA(Trp) + PPi + AMP + H+  (cytosol)
   Genes: smc:SmuNN2025_1889

11. Arginyl-tRNA synthetase (rxn30352_c), EC 6.1.1.19
   L-Arginine + tRNA(Arg) + ATP <=> L-Arginyl-tRNA + PPi + AMP + H+  (cytosol)
   Genes: smut:SMUGS5_09450

12. Isoleucyl-tRNA synthetase (rxn30401_c), EC 6.1.1.5
   L-Isoleucine + tRNA(Ile) + ATP <=> L-Isoleucyl-tRNA(Ile) + PPi + AMP + H+  (cytosol)
   Genes: gxl:H845_2502 or smj:SMULJ23_1431

13. L-Threonine:tRNA(Thr) ligase (AMP-forming) (rxn30166_c), EC 6.1.1.3
   tRNA(Thr) + ATP + L-Threonine <=> L-Threonyl-tRNA(Thr) + PPi + AMP + 2 H+  (cytosol)
   Genes: smj:SMULJ23_0540

14. L-Serine:tRNA(Ser) ligase (AMP-forming) (rxn06446_c), EC 6.1.1.11
   tRNA(Ser) + ATP + L-Serine <=> L-Seryl-tRNA(Ser) + PPi + AMP + 2 H+  (cytosol)
   Genes: smu:SMU_1886

15. Aspartyl-tRNA synthetase (rxn30161_c), EC 6.1.1.12, 6.1.1.23
   tRNA(Asp) + ATP + L-Aspartate <=> L-Aspartyl-tRNA(Asp) + PPi + AMP + H+  (cytosol)
   Genes: smc:SmuNN2025_0312 or smj:SMULJ23_1851

16. Asparaginyl-Trna Synthetase, Miotchondrial (rxn30354_c), EC 6.1.1.22
   tRNA(Asn) + ATP + L-Asparagine <=> PPi + AMP + H+ + Asn-tRNA(Asn)  (cytosol)
   Genes: smu:SMU_1311

17. Asp-tRNA(Asn):L-glutamine amido-ligase (ADP-forming) (rxn11595_c), EC 6.3.5.6
   Asn-tRNA(Asn) + ADP + Phosphate + L-Glutamate + 2 H+ <=> Asp-tRNA(Asn) + H2O + ATP + L-Glutamine  (cytosol)
   Genes: smu:SMU_1821c or smc:SmuNN2025_0315 or smut:SMUGS5_08180

18. Glu-Trna(Gln):L-Glutamine Amido-Ligase(Adp-Forming) (rxn10534_c), EC 6.3.5.7
   Glu-tRNA(Gln) + H2O + ATP + L-Glutamine <=> Gln-tRNA(Gln) + ADP + Phosphate + L-Glutamate + H+  (cytosol)
   Genes: smu:SMU_1821c or smc:SmuNN2025_0315 or smut:SMUGS5_08180

19. Glutamate-Trna Ligase (Glutamyl-Trna Synthetase) (Glurs), Putative (rxn31244_c), EC 6.1.1.24
   tRNA(Gln) + ATP + L-Glutamate <=> PPi + AMP + Glu-tRNA(Gln)  (cytosol)
   Genes: smu:SMU_330

20. L-Methionine:tRNAMet ligase (AMP-forming) (rxn30165_c), EC 6.1.1.10
   tRNA(Met) + ATP + L-Methionine <=> PPi + AMP + H+ + L-Methionyl-tRNA  (cytosol)
   Genes: smc:SmuNN2025_0477

21. L-Leucine:tRNA(Leu) ligase (AMP-forming) (rxn30168_c), EC 6.1.1.4
   tRNA(Leu) + ATP + L-Leucine <=> L-Leucyl-tRNA + PPi + AMP + H+  (cytosol)
   Genes: smu:SMU_1943

Genes: smj:SMULJ23_1852, smut:SMUGS5_01925, smc:SmuNN2025_1521, mpu:MYPU_1770, smj:SMULJ23_0128, smu:SMU_773c, ahk:NCTC10172_01115, smu:SMU_1821c, smc:SmuNN2025_0315, smut:SMUGS5_08180, smu:SMU_330, smut:SMUGS5_02860, smut:SMUGS5_08005, smc:SmuNN2025_0594, mko:MKLM6_1866, smj:SMULJ23_0607, smj:SMULJ23_0360, smut:SMUGS5_08960, smc:SmuNN2025_1889, smut:SMUGS5_09450, gxl:H845_2502, smj:SMULJ23_1431, smj:SMULJ23_0540, smu:SMU_1886, smc:SmuNN2025_0312, smj:SMULJ23_1851, smu:SMU_1311, smc:SmuNN2025_0477, smu:SMU_1943